finalNodulatedPlantAPR21 (diCenzo-Lab/011_2023_Soybean_FBA): Transport (part 1 of 4)
Organism: an organism or community that the file does not name
674 reactions and 10 genes.
The model file names no subsystems; reactions are grouped by the subsystem or pathway that their identifiers have in BiGG, VMH, KEGG or MetaCyc, so a group may be only a fragment of its pathway.

1. Leave R 2KG-2K-ADIPATE mc
   Leave_2-KETOGLUTARATE [mitochondrion] + Leave_2K-ADIPATE [cytosol] <=> Leave_2-KETOGLUTARATE [cytosol] + Leave_2K-ADIPATE [mitochondrion]

2. Leave R 2KG MAL mc
   Leave_2-KETOGLUTARATE [mitochondrion] + Leave_MAL [cytosol] <=> Leave_2-KETOGLUTARATE [cytosol] + Leave_MAL [mitochondrion]

3. Leave R 2KG MAL pc
   Leave_2-KETOGLUTARATE [compartment p] + Leave_MAL [cytosol] <=> Leave_2-KETOGLUTARATE [cytosol] + Leave_MAL [compartment p]

4. Leave R 2KG SUC mc
   Leave_2-KETOGLUTARATE [mitochondrion] + Leave_SUC [cytosol] <=> Leave_2-KETOGLUTARATE [cytosol] + Leave_SUC [mitochondrion]

5. Leave R OAA SUC mc
   Leave OXALACETIC ACID [mitochondrion] + Leave_SUC [cytosol] <=> Leave OXALACETIC ACID [cytosol] + Leave_SUC [mitochondrion]

6. Leave R SUC Pi mc
   Leave_Pi [cytosol] + Leave_SUC [mitochondrion] <=> Leave_Pi [mitochondrion] + Leave_SUC [cytosol]

7. Leave R Pi H+ mc
   0.25 Leave_ATP [cytosol] + Leave_Pi [mitochondrion] => 0.25 Leave_ADP [cytosol] + 0.25 Leave_PROTON [cytosol] + 1.25 Leave_Pi [cytosol]

8. Leave R MAL ACONITATE mc
   Leave_CIS-ACONITATE [cytosol] + Leave_MAL [mitochondrion] + Leave_PROTON [cytosol] <=> Leave_CIS-ACONITATE [mitochondrion] + Leave_MAL [cytosol] + Leave_PROTON [mitochondrion]

9. Leave R MAL ISOCITRATE mc
   Leave_MAL [mitochondrion] + Leave_PROTON [cytosol] + Leave_THREO-DS-ISO-CITRATE [cytosol] <=> Leave_MAL [cytosol] + Leave_PROTON [mitochondrion] + Leave_THREO-DS-ISO-CITRATE [mitochondrion]

10. Leave R OAA ACONITATE mc
   Leave_CIS-ACONITATE [cytosol] + Leave OXALACETIC ACID [mitochondrion] + Leave_PROTON [cytosol] <=> Leave_CIS-ACONITATE [mitochondrion] + Leave OXALACETIC ACID [cytosol] + Leave_PROTON [mitochondrion]

11. Leave R OAA CIT mc
   Leave_CIT [cytosol] + Leave OXALACETIC ACID [mitochondrion] + Leave_PROTON [cytosol] <=> Leave_CIT [mitochondrion] + Leave OXALACETIC ACID [cytosol] + Leave_PROTON [mitochondrion]

12. Leave R PROTON mc
   0.25 Leave_ATP [cytosol] + Leave_PROTON [mitochondrion] => 0.25 Leave_ADP [cytosol] + 1.25 Leave_PROTON [cytosol] + 0.25 Leave_Pi [cytosol]

13. Leave R Pi H+ pc
   Leave_PROTON [compartment p] + Leave_Pi [compartment p] <=> Leave_PROTON [cytosol] + Leave_Pi [cytosol]

14. Leave R PROTON cm
   0.25 Leave_ATP [cytosol] + 0.75 Leave_PROTON [cytosol] => 0.25 Leave_ADP [cytosol] + Leave_PROTON [mitochondrion] + 0.25 Leave_Pi [cytosol]

15. Leave R ATP ADP Pi pc
   Leave_ADP [cytosol] + Leave_ATP [compartment p] + Leave_Pi [cytosol] <=> Leave_ADP [compartment p] + Leave_ATP [cytosol] + Leave_Pi [compartment p]

16. Leave R AMP ATP xc
   Leave_AMP [compartment x] + Leave_ATP [cytosol] <=> Leave_AMP [cytosol] + Leave_ATP [compartment x]

17. Leave R ATP AMP mc
   Leave_AMP [cytosol] + Leave_ATP [mitochondrion] <=> Leave_AMP [mitochondrion] + Leave_ATP [cytosol]

18. Leave R ARACHIDIC ACID xc
   Leave ARACHIDIC ACID [cytosol] + Leave_ATP [cytosol] + Leave_WATER [cytosol] => Leave_ADP [cytosol] + Leave ARACHIDIC ACID [compartment x] + Leave_PROTON [cytosol] + Leave_Pi [cytosol]

19. Leave R PROTON cp
   0.25 Leave_ATP [cytosol] + 0.75 Leave_PROTON [cytosol] => 0.25 Leave_ADP [cytosol] + Leave_PROTON [compartment p] + 0.25 Leave_Pi [cytosol]

20. Leave R PROTON pc
   0.25 Leave_ATP [cytosol] + Leave_PROTON [compartment p] => 0.25 Leave_ADP [cytosol] + 1.25 Leave_PROTON [cytosol] + 0.25 Leave_Pi [cytosol]

21. Leave R PROTON cx
   0.25 Leave_ATP [cytosol] + 0.75 Leave_PROTON [cytosol] => 0.25 Leave_ADP [cytosol] + Leave_PROTON [compartment x] + 0.25 Leave_Pi [cytosol]

22. Leave R PROTON xc
   0.25 Leave_ATP [cytosol] + Leave_PROTON [compartment x] => 0.25 Leave_ADP [cytosol] + 1.25 Leave_PROTON [cytosol] + 0.25 Leave_Pi [cytosol]

23. Leave R ATP ADP xc
   Leave_ADP [cytosol] + Leave_ATP [compartment x] <=> Leave_ADP [compartment x] + Leave_ATP [cytosol]

24. Leave R PALMITATE rev xc
   2 Leave_ATP [cytosol] + Leave_PALMITATE [cytosol] + 2 Leave_WATER [cytosol] => 2 Leave_ADP [cytosol] + Leave_PALMITATE [compartment x] + 2 Leave_PROTON [cytosol] + 2 Leave_Pi [cytosol]

25. Leave R DHAP Pi pc
   Leave_DIHYDROXY-ACETONE-PHOSPHATE [compartment p] + Leave_Pi [cytosol] <=> Leave_DIHYDROXY-ACETONE-PHOSPHATE [cytosol] + Leave_Pi [compartment p]

26. Leave R PEP Pi pc
   Leave_PHOSPHO-ENOL-PYRUVATE [compartment p] + Leave_Pi [cytosol] <=> Leave_PHOSPHO-ENOL-PYRUVATE [cytosol] + Leave_Pi [compartment p]

27. Leave R X5P Pi pc
   Leave_Pi [cytosol] + Leave_XYLULOSE-5-PHOSPHATE [compartment p] <=> Leave_Pi [compartment p] + Leave_XYLULOSE-5-PHOSPHATE [cytosol]

28. Leave R Pi H+ cm
   0.25 Leave_ATP [cytosol] + 0.75 Leave_Pi [cytosol] => 0.25 Leave_ADP [cytosol] + 0.25 Leave_PROTON [cytosol] + Leave_Pi [mitochondrion]

29. Leave R Pi cx
   0.25 Leave_ATP [cytosol] + 0.75 Leave_Pi [cytosol] => 0.25 Leave_ADP [cytosol] + 0.25 Leave_PROTON [cytosol] + Leave_Pi [compartment x]

30. Leave R Pi xc
   0.25 Leave_ATP [cytosol] + Leave_Pi [compartment x] => 0.25 Leave_ADP [cytosol] + 0.25 Leave_PROTON [cytosol] + 1.25 Leave_Pi [cytosol]

31. Leave R 10-FORMYL-THF cp
   Leave_10-FORMYL-THF [cytosol] + 0.25 Leave_ATP [cytosol] => Leave_10-FORMYL-THF [compartment p] + 0.25 Leave_ADP [cytosol] + 0.25 Leave_PROTON [cytosol] + 0.25 Leave_Pi [cytosol]

32. Leave R 10-FORMYL-THF pc
   Leave_10-FORMYL-THF [compartment p] + 0.25 Leave_ATP [cytosol] => Leave_10-FORMYL-THF [cytosol] + 0.25 Leave_ADP [cytosol] + 0.25 Leave_PROTON [cytosol] + 0.25 Leave_Pi [cytosol]

33. Leave R 2KETOBUTYRYL-TRANS cm
   Leave_3-KETOBUTYRATE [cytosol] + 0.25 Leave_ATP [cytosol] => Leave_3-KETOBUTYRATE [mitochondrion] + 0.25 Leave_ADP [cytosol] + 0.25 Leave_PROTON [cytosol] + 0.25 Leave_Pi [cytosol]

34. Leave R 2KETOBUTYRYL-TRANS mc
   Leave_3-KETOBUTYRATE [mitochondrion] + 0.25 Leave_ATP [cytosol] => Leave_3-KETOBUTYRATE [cytosol] + 0.25 Leave_ADP [cytosol] + 0.25 Leave_PROTON [cytosol] + 0.25 Leave_Pi [cytosol]

35. Leave R 2OXOBUT-TRANS cp
   Leave_2-OXOBUTANOATE [cytosol] + 0.25 Leave_ATP [cytosol] => Leave_2-OXOBUTANOATE [compartment p] + 0.25 Leave_ADP [cytosol] + 0.25 Leave_PROTON [cytosol] + 0.25 Leave_Pi [cytosol]

36. Leave R 2OXOBUT-TRANS pc
   Leave_2-OXOBUTANOATE [compartment p] + 0.25 Leave_ATP [cytosol] => Leave_2-OXOBUTANOATE [cytosol] + 0.25 Leave_ADP [cytosol] + 0.25 Leave_PROTON [cytosol] + 0.25 Leave_Pi [cytosol]

37. Leave R 4-AMINO-BUTYRATE cm
   Leave_4-AMINO-BUTYRATE [cytosol] + 0.25 Leave_ATP [cytosol] => Leave_4-AMINO-BUTYRATE [mitochondrion] + 0.25 Leave_ADP [cytosol] + 0.25 Leave_PROTON [cytosol] + 0.25 Leave_Pi [cytosol]

38. Leave R 4-AMINO-BUTYRATE mc
   Leave_4-AMINO-BUTYRATE [mitochondrion] + 0.25 Leave_ATP [cytosol] => Leave_4-AMINO-BUTYRATE [cytosol] + 0.25 Leave_ADP [cytosol] + 0.25 Leave_PROTON [cytosol] + 0.25 Leave_Pi [cytosol]

39. Leave R 5-METHYL-THF cp
   Leave_5-METHYL-THF [cytosol] + 0.25 Leave_ATP [cytosol] => Leave_5-METHYL-THF [compartment p] + 0.25 Leave_ADP [cytosol] + 0.25 Leave_PROTON [cytosol] + 0.25 Leave_Pi [cytosol]

40. Leave R 5-METHYL-THF pc
   Leave_5-METHYL-THF [compartment p] + 0.25 Leave_ATP [cytosol] => Leave_5-METHYL-THF [cytosol] + 0.25 Leave_ADP [cytosol] + 0.25 Leave_PROTON [cytosol] + 0.25 Leave_Pi [cytosol]

41. Leave R ACETALD cm
   Leave_ACETALD [cytosol] + 0.25 Leave_ATP [cytosol] => Leave_ACETALD [mitochondrion] + 0.25 Leave_ADP [cytosol] + 0.25 Leave_PROTON [cytosol] + 0.25 Leave_Pi [cytosol]

42. Leave R ACETALD mc
   Leave_ACETALD [mitochondrion] + 0.25 Leave_ATP [cytosol] => Leave_ACETALD [cytosol] + 0.25 Leave_ADP [cytosol] + 0.25 Leave_PROTON [cytosol] + 0.25 Leave_Pi [cytosol]

43. Leave R ACET cm
   Leave_ACET [cytosol] + 0.25 Leave_ATP [cytosol] => Leave_ACET [mitochondrion] + 0.25 Leave_ADP [cytosol] + 0.25 Leave_PROTON [cytosol] + 0.25 Leave_Pi [cytosol]

44. Leave R ACET mc
   Leave_ACET [mitochondrion] + 0.25 Leave_ATP [cytosol] => Leave_ACET [cytosol] + 0.25 Leave_ADP [cytosol] + 0.25 Leave_PROTON [cytosol] + 0.25 Leave_Pi [cytosol]

45. Leave R ACET cp
   Leave_ACET [cytosol] + 0.25 Leave_ATP [cytosol] => Leave_ACET [compartment p] + 0.25 Leave_ADP [cytosol] + 0.25 Leave_PROTON [cytosol] + 0.25 Leave_Pi [cytosol]

46. Leave R ACET pc
   Leave_ACET [compartment p] + 0.25 Leave_ATP [cytosol] => Leave_ACET [cytosol] + 0.25 Leave_ADP [cytosol] + 0.25 Leave_PROTON [cytosol] + 0.25 Leave_Pi [cytosol]

47. Leave R AMP cp
   Leave_AMP [cytosol] + 0.25 Leave_ATP [cytosol] => 0.25 Leave_ADP [cytosol] + Leave_AMP [compartment p] + 0.25 Leave_PROTON [cytosol] + 0.25 Leave_Pi [cytosol]

48. Leave R AMP pc
   Leave_AMP [compartment p] + 0.25 Leave_ATP [cytosol] => 0.25 Leave_ADP [cytosol] + Leave_AMP [cytosol] + 0.25 Leave_PROTON [cytosol] + 0.25 Leave_Pi [cytosol]

49. Leave R ARG cm
   Leave_ARG [cytosol] + 0.25 Leave_ATP [cytosol] => 0.25 Leave_ADP [cytosol] + Leave_ARG [mitochondrion] + 0.25 Leave_PROTON [cytosol] + 0.25 Leave_Pi [cytosol]

50. Leave R ARG ORNITHINE mc
   Leave_ARG [mitochondrion] + Leave_L-ORNITHINE [cytosol] <=> Leave_ARG [cytosol] + Leave_L-ORNITHINE [mitochondrion]

51. Leave R ARG mc
   Leave_ARG [mitochondrion] + 0.25 Leave_ATP [cytosol] => 0.25 Leave_ADP [cytosol] + Leave_ARG [cytosol] + 0.25 Leave_PROTON [cytosol] + 0.25 Leave_Pi [cytosol]

52. Leave R Alpha-Linolenate cp
   0.25 Leave_ATP [cytosol] + Leave LINOLENIC ACID [cytosol] => 0.25 Leave_ADP [cytosol] + Leave LINOLENIC ACID [compartment p] + 0.25 Leave_PROTON [mitochondrion] + 0.25 Leave_Pi [mitochondrion]

53. Leave R Alpha-Linolenate pc
   0.25 Leave_ATP [cytosol] + Leave LINOLENIC ACID [compartment p] => 0.25 Leave_ADP [cytosol] + 0.25 Leave_PROTON [mitochondrion] + 0.25 Leave_Pi [mitochondrion] + Leave LINOLENIC ACID [cytosol]

54. Leave R CPD-4211 cx
   0.25 Leave_ATP [cytosol] + Leave_CPD-4211 [cytosol] => 0.25 Leave_ADP [cytosol] + Leave_CPD-4211 [compartment x] + 0.25 Leave_PROTON [cytosol] + 0.25 Leave_Pi [cytosol]

55. Leave R CPD-4211 xc
   0.25 Leave_ATP [cytosol] + Leave_CPD-4211 [compartment x] => 0.25 Leave_ADP [cytosol] + Leave_CPD-4211 [cytosol] + 0.25 Leave_PROTON [cytosol] + 0.25 Leave_Pi [cytosol]

56. Leave R CPD-499 cx
   0.25 Leave_ATP [cytosol] + Leave_CPD-499 [cytosol] => 0.25 Leave_ADP [cytosol] + Leave_CPD-499 [compartment x] + 0.25 Leave_PROTON [cytosol] + 0.25 Leave_Pi [cytosol]

57. Leave R CPD-499 xc
   0.25 Leave_ATP [cytosol] + Leave_CPD-499 [compartment x] => 0.25 Leave_ADP [cytosol] + Leave_CPD-499 [cytosol] + 0.25 Leave_PROTON [cytosol] + 0.25 Leave_Pi [cytosol]

58. Leave R CYS cm
   0.25 Leave_ATP [cytosol] + Leave_CYS [cytosol] => 0.25 Leave_ADP [cytosol] + Leave_CYS [mitochondrion] + 0.25 Leave_PROTON [cytosol] + 0.25 Leave_Pi [cytosol]

59. Leave R CYS mc
   0.25 Leave_ATP [cytosol] + Leave_CYS [mitochondrion] => 0.25 Leave_ADP [cytosol] + Leave_CYS [cytosol] + 0.25 Leave_PROTON [cytosol] + 0.25 Leave_Pi [cytosol]

60. Leave R CYS cp
   0.25 Leave_ATP [cytosol] + Leave_CYS [cytosol] => 0.25 Leave_ADP [cytosol] + Leave_CYS [compartment p] + 0.25 Leave_PROTON [cytosol] + 0.25 Leave_Pi [cytosol]

61. Leave R CYS pc
   0.25 Leave_ATP [cytosol] + Leave_CYS [compartment p] => 0.25 Leave_ADP [cytosol] + Leave_CYS [cytosol] + 0.25 Leave_PROTON [cytosol] + 0.25 Leave_Pi [cytosol]

62. Leave R DELTA3-ISOPENTENYL-PP cp
   0.25 Leave_ATP [cytosol] + Leave_DELTA3-ISOPENTENYL-PP [cytosol] => 0.25 Leave_ADP [cytosol] + Leave_DELTA3-ISOPENTENYL-PP [compartment p] + 0.25 Leave_PROTON [cytosol] + 0.25 Leave_Pi [cytosol]

63. Leave R DELTA3-ISOPENTENYL-PP pc
   0.25 Leave_ATP [cytosol] + Leave_DELTA3-ISOPENTENYL-PP [compartment p] => 0.25 Leave_ADP [cytosol] + Leave_DELTA3-ISOPENTENYL-PP [cytosol] + 0.25 Leave_PROTON [cytosol] + 0.25 Leave_Pi [cytosol]

64. Leave R DELTA3-ISOPENTENYL-PP cx
   0.25 Leave_ATP [cytosol] + Leave_DELTA3-ISOPENTENYL-PP [cytosol] => 0.25 Leave_ADP [cytosol] + Leave_DELTA3-ISOPENTENYL-PP [compartment x] + 0.25 Leave_PROTON [cytosol] + 0.25 Leave_Pi [cytosol]

65. Leave R DELTA3-ISOPENTENYL-PP xc
   0.25 Leave_ATP [cytosol] + Leave_DELTA3-ISOPENTENYL-PP [compartment x] => 0.25 Leave_ADP [cytosol] + Leave_DELTA3-ISOPENTENYL-PP [cytosol] + 0.25 Leave_PROTON [cytosol] + 0.25 Leave_Pi [cytosol]

66. Leave R DI-H-OROTATE cp
   0.25 Leave_ATP [cytosol] + Leave_DI-H-OROTATE [cytosol] => 0.25 Leave_ADP [cytosol] + Leave_DI-H-OROTATE [compartment p] + 0.25 Leave_PROTON [cytosol] + 0.25 Leave_Pi [cytosol]

67. Leave R DI-H-OROTATE pc
   0.25 Leave_ATP [cytosol] + Leave_DI-H-OROTATE [compartment p] => 0.25 Leave_ADP [cytosol] + Leave_DI-H-OROTATE [cytosol] + 0.25 Leave_PROTON [cytosol] + 0.25 Leave_Pi [cytosol]

68. Leave R DUMP cm
   0.25 Leave_ATP [cytosol] + Leave_DUMP [cytosol] => 0.25 Leave_ADP [cytosol] + Leave_DUMP [mitochondrion] + 0.25 Leave_PROTON [cytosol] + 0.25 Leave_Pi [cytosol]

69. Leave R DUMP mc
   0.25 Leave_ATP [cytosol] + Leave_DUMP [mitochondrion] => 0.25 Leave_ADP [cytosol] + Leave_DUMP [cytosol] + 0.25 Leave_PROTON [cytosol] + 0.25 Leave_Pi [cytosol]

70. Leave R FORMATE cp
   0.25 Leave_ATP [cytosol] + Leave_FORMATE [cytosol] => 0.25 Leave_ADP [cytosol] + Leave_FORMATE [compartment p] + 0.25 Leave_PROTON [cytosol] + 0.25 Leave_Pi [cytosol]

71. Leave R FORMATE pc
   0.25 Leave_ATP [cytosol] + Leave_FORMATE [compartment p] => 0.25 Leave_ADP [cytosol] + Leave_FORMATE [cytosol] + 0.25 Leave_PROTON [cytosol] + 0.25 Leave_Pi [cytosol]

72. Leave R FUM cp
   0.25 Leave_ATP [cytosol] + Leave_FUM [cytosol] => 0.25 Leave_ADP [cytosol] + Leave_FUM [compartment p] + 0.25 Leave_PROTON [cytosol] + 0.25 Leave_Pi [cytosol]

73. Leave R FUM pc
   0.25 Leave_ATP [cytosol] + Leave_FUM [compartment p] => 0.25 Leave_ADP [cytosol] + Leave_FUM [cytosol] + 0.25 Leave_PROTON [cytosol] + 0.25 Leave_Pi [cytosol]

74. Leave R GLT cx
   0.25 Leave_ATP [cytosol] + Leave_GLT [cytosol] => 0.25 Leave_ADP [cytosol] + Leave_GLT [compartment x] + 0.25 Leave_PROTON [cytosol] + 0.25 Leave_Pi [cytosol]

75. Leave R GLT xc
   0.25 Leave_ATP [cytosol] + Leave_GLT [compartment x] => 0.25 Leave_ADP [cytosol] + Leave_GLT [cytosol] + 0.25 Leave_PROTON [cytosol] + 0.25 Leave_Pi [cytosol]

76. Leave R GLN GLU mc
   Leave_GLN [mitochondrion] + Leave_GLT [cytosol] <=> Leave_GLN [cytosol] + Leave_GLT [mitochondrion]

77. Leave R GLN GLU pc
   Leave_GLN [compartment p] + Leave_GLT [cytosol] <=> Leave_GLN [cytosol] + Leave_GLT [compartment p]

78. Leave R GLT MAL pc
   Leave_GLT [compartment p] + Leave_MAL [cytosol] <=> Leave_GLT [cytosol] + Leave_MAL [compartment p]

79. Leave R PRO GLU mc
   Leave_GLT [cytosol] + Leave_PRO [mitochondrion] <=> Leave_GLT [mitochondrion] + Leave_PRO [cytosol]

80. Leave R PRO cm
   0.25 Leave_ATP [cytosol] + Leave_PRO [cytosol] => 0.25 Leave_ADP [cytosol] + 0.25 Leave_PROTON [cytosol] + Leave_PRO [mitochondrion] + 0.25 Leave_Pi [cytosol]

81. Leave R PRO mc
   0.25 Leave_ATP [cytosol] + Leave_PRO [mitochondrion] => 0.25 Leave_ADP [cytosol] + 0.25 Leave_PROTON [cytosol] + Leave_PRO [cytosol] + 0.25 Leave_Pi [cytosol]

82. Leave R PRO cp
   0.25 Leave_ATP [cytosol] + Leave_PRO [cytosol] => 0.25 Leave_ADP [cytosol] + 0.25 Leave_PROTON [cytosol] + Leave_PRO [compartment p] + 0.25 Leave_Pi [cytosol]

83. Leave R PRO pc
   0.25 Leave_ATP [cytosol] + Leave_PRO [compartment p] => 0.25 Leave_ADP [cytosol] + 0.25 Leave_PROTON [cytosol] + Leave_PRO [cytosol] + 0.25 Leave_Pi [cytosol]

84. Leave R GLYCERATE cp
   0.25 Leave_ATP [cytosol] + Leave_GLYCERATE [cytosol] => 0.25 Leave_ADP [cytosol] + Leave_GLYCERATE [compartment p] + 0.25 Leave_PROTON [cytosol] + 0.25 Leave_Pi [cytosol]

85. Leave R GLYCERATE pc
   0.25 Leave_ATP [cytosol] + Leave_GLYCERATE [compartment p] => 0.25 Leave_ADP [cytosol] + Leave_GLYCERATE [cytosol] + 0.25 Leave_PROTON [cytosol] + 0.25 Leave_Pi [cytosol]

86. Leave R Glycerate cx
   0.25 Leave_ATP [cytosol] + Leave_GLYCERATE [cytosol] => 0.25 Leave_ADP [cytosol] + Leave_GLYCERATE [compartment x] + 0.25 Leave_PROTON [cytosol] + 0.25 Leave_Pi [cytosol]

87. Leave R Glycerate xc
   0.25 Leave_ATP [cytosol] + Leave_GLYCERATE [compartment x] => 0.25 Leave_ADP [cytosol] + Leave_GLYCERATE [cytosol] + 0.25 Leave_PROTON [cytosol] + 0.25 Leave_Pi [cytosol]

88. Leave R GLYOX cp
   0.25 Leave_ATP [cytosol] + Leave_GLYOX [cytosol] => 0.25 Leave_ADP [cytosol] + Leave_GLYOX [compartment p] + 0.25 Leave_PROTON [cytosol] + 0.25 Leave_Pi [cytosol]

89. Leave R GLYOX pc
   0.25 Leave_ATP [cytosol] + Leave_GLYOX [compartment p] => 0.25 Leave_ADP [cytosol] + Leave_GLYOX [cytosol] + 0.25 Leave_PROTON [cytosol] + 0.25 Leave_Pi [cytosol]

90. Leave R GLYOX cx
   0.25 Leave_ATP [cytosol] + Leave_GLYOX [cytosol] => 0.25 Leave_ADP [cytosol] + Leave_GLYOX [compartment x] + 0.25 Leave_PROTON [cytosol] + 0.25 Leave_Pi [cytosol]

91. Leave R GLYOX xc
   0.25 Leave_ATP [cytosol] + Leave_GLYOX [compartment x] => 0.25 Leave_ADP [cytosol] + Leave_GLYOX [cytosol] + 0.25 Leave_PROTON [cytosol] + 0.25 Leave_Pi [cytosol]

92. Leave R OAA MAL mc
   Leave_MAL [cytosol] + Leave OXALACETIC ACID [mitochondrion] <=> Leave_MAL [mitochondrion] + Leave OXALACETIC ACID [cytosol]

93. Leave R OAA cx
   0.25 Leave_ATP [cytosol] + Leave OXALACETIC ACID [cytosol] => 0.25 Leave_ADP [cytosol] + Leave OXALACETIC ACID [compartment x] + 0.25 Leave_PROTON [cytosol] + 0.25 Leave_Pi [cytosol]

94. Leave R OAA xc
   0.25 Leave_ATP [cytosol] + Leave OXALACETIC ACID [compartment x] => 0.25 Leave_ADP [cytosol] + Leave OXALACETIC ACID [cytosol] + 0.25 Leave_PROTON [cytosol] + 0.25 Leave_Pi [cytosol]

95. Leave R MAL cx
   0.25 Leave_ATP [cytosol] + Leave_MAL [cytosol] => 0.25 Leave_ADP [cytosol] + Leave_MAL [compartment x] + 0.25 Leave_PROTON [cytosol] + 0.25 Leave_Pi [cytosol]

96. Leave R MAL xc
   0.25 Leave_ATP [cytosol] + Leave_MAL [compartment x] => 0.25 Leave_ADP [cytosol] + Leave_MAL [cytosol] + 0.25 Leave_PROTON [cytosol] + 0.25 Leave_Pi [cytosol]

97. Leave R ASCORBATE CPD-330 mc
   Leave_ASCORBATE [mitochondrion] + Leave_CPD-330 [cytosol] <=> Leave_ASCORBATE [cytosol] + Leave_CPD-330 [mitochondrion]

98. Leave R CO2 mc
   Leave_CARBON-DIOXIDE [mitochondrion] <=> Leave_CARBON-DIOXIDE [cytosol]

99. Leave R CO2 pc
   Leave_CARBON-DIOXIDE [compartment p] <=> Leave_CARBON-DIOXIDE [cytosol]

100. Leave R CO2 xc
   Leave_CARBON-DIOXIDE [compartment x] <=> Leave_CARBON-DIOXIDE [cytosol]

101. Leave R GAP 3PGA pc
   Leave_G3P [cytosol] + Leave_GAP [compartment p] <=> Leave_G3P [compartment p] + Leave_GAP [cytosol]

102. Leave R GLUTACONYL-COA CO-A mc
   Leave_CO-A [cytosol] + Leave_GLUTACONYL-COA [mitochondrion] <=> Leave_CO-A [mitochondrion] + Leave_GLUTACONYL-COA [cytosol]

103. Leave R GLUTACONYL-COA CO-A xc
   Leave_CO-A [cytosol] + Leave_GLUTACONYL-COA [compartment x] <=> Leave_CO-A [compartment x] + Leave_GLUTACONYL-COA [cytosol]

104. Leave R H2O pc
   Leave_WATER [compartment p] <=> Leave_WATER [cytosol]

105. Leave R H2O xc
   Leave_WATER [compartment x] <=> Leave_WATER [cytosol]

106. Leave R O2 mc
   Leave_OXYGEN-MOLECULE [mitochondrion] <=> Leave_OXYGEN-MOLECULE [cytosol]

107. Leave R O2 pc
   Leave_OXYGEN-MOLECULE [compartment p] <=> Leave_OXYGEN-MOLECULE [cytosol]

108. Leave R O2 xc
   Leave_OXYGEN-MOLECULE [compartment x] <=> Leave_OXYGEN-MOLECULE [cytosol]

109. Leave R SAM SHAC pc
   Leave_ADENOSYL-HOMO-CYS [cytosol] + Leave_S-ADENOSYLMETHIONINE [compartment p] <=> Leave_ADENOSYL-HOMO-CYS [compartment p] + Leave_S-ADENOSYLMETHIONINE [cytosol]

110. Leave R UBIQUINONE UBIQUINOL mc
   Leave_Ubiquinols [cytosol] + Leave_Ubiquinones [mitochondrion] <=> Leave_Ubiquinols [mitochondrion] + Leave_Ubiquinones [cytosol]

111. Root R 2KG-2K-ADIPATE mc
   Root_2-KETOGLUTARATE [mitochondrion] + Root_2K-ADIPATE [cytosol] <=> Root_2-KETOGLUTARATE [cytosol] + Root_2K-ADIPATE [mitochondrion]

112. Root R 2KG CIT mc
   Root_2-KETOGLUTARATE [mitochondrion] + Root_CIT [cytosol] + Root_PROTON [cytosol] <=> Root_2-KETOGLUTARATE [cytosol] + Root_CIT [mitochondrion] + Root_PROTON [mitochondrion]

113. Root R CIT ACONITATE mc
   Root_CIS-ACONITATE [cytosol] + Root_CIT [mitochondrion] <=> Root_CIS-ACONITATE [mitochondrion] + Root_CIT [cytosol]

114. Root R MAL CIT mc
   Root_CIT [cytosol] + Root_MAL [mitochondrion] + Root_PROTON [cytosol] <=> Root_CIT [mitochondrion] + Root_MAL [cytosol] + Root_PROTON [mitochondrion]

115. Root R SUC CIT mc
   Root_CIT [cytosol] + Root_PROTON [cytosol] + Root_SUC [mitochondrion] <=> Root_CIT [mitochondrion] + Root_PROTON [mitochondrion] + Root_SUC [cytosol]

116. Root R OAA ACONITATE mc
   Root_CIS-ACONITATE [cytosol] + Root OXALACETIC ACID [mitochondrion] + Root_PROTON [cytosol] <=> Root_CIS-ACONITATE [mitochondrion] + Root OXALACETIC ACID [cytosol] + Root_PROTON [mitochondrion]

117. Root R PROTON mc
   0.25 Root_ATP [cytosol] + Root_PROTON [mitochondrion] => 0.25 Root_ADP [cytosol] + 1.25 Root_PROTON [cytosol] + 0.25 Root_Pi [cytosol]

118. Root R Pi H+ pc
   Root_PROTON [compartment p] + Root_Pi [compartment p] <=> Root_PROTON [cytosol] + Root_Pi [cytosol]

119. Root R PROTON cm
   0.25 Root_ATP [cytosol] + 0.75 Root_PROTON [cytosol] => 0.25 Root_ADP [cytosol] + Root_PROTON [mitochondrion] + 0.25 Root_Pi [cytosol]

120. Root R ATP ADP Pi pc
   Root_ADP [cytosol] + Root_ATP [compartment p] + Root_Pi [cytosol] <=> Root_ADP [compartment p] + Root_ATP [cytosol] + Root_Pi [compartment p]

121. Root R AMP ATP xc
   Root_AMP [compartment x] + Root_ATP [cytosol] <=> Root_AMP [cytosol] + Root_ATP [compartment x]

122. Root R ATP AMP mc
   Root_AMP [cytosol] + Root_ATP [mitochondrion] <=> Root_AMP [mitochondrion] + Root_ATP [cytosol]

123. Root R ATP ADP mc
   Root_ADP [cytosol] + Root_ATP [mitochondrion] <=> Root_ADP [mitochondrion] + Root_ATP [cytosol]

124. Root R ATP ADP xc
   Root_ADP [cytosol] + Root_ATP [compartment x] <=> Root_ADP [compartment x] + Root_ATP [cytosol]

125. Root R 10-FORMYL-THF cp
   Root_10-FORMYL-THF [cytosol] + 0.25 Root_ATP [cytosol] => Root_10-FORMYL-THF [compartment p] + 0.25 Root_ADP [cytosol] + 0.25 Root_PROTON [cytosol] + 0.25 Root_Pi [cytosol]

126. Root R PROTON cp
   0.25 Root_ATP [cytosol] + 0.75 Root_PROTON [cytosol] => 0.25 Root_ADP [cytosol] + Root_PROTON [compartment p] + 0.25 Root_Pi [cytosol]

127. Root R PROTON pc
   0.25 Root_ATP [cytosol] + Root_PROTON [compartment p] => 0.25 Root_ADP [cytosol] + 1.25 Root_PROTON [cytosol] + 0.25 Root_Pi [cytosol]

128. Root R PROTON cx
   0.25 Root_ATP [cytosol] + 0.75 Root_PROTON [cytosol] => 0.25 Root_ADP [cytosol] + Root_PROTON [compartment x] + 0.25 Root_Pi [cytosol]

129. Root R PROTON xc
   0.25 Root_ATP [cytosol] + Root_PROTON [compartment x] => 0.25 Root_ADP [cytosol] + 1.25 Root_PROTON [cytosol] + 0.25 Root_Pi [cytosol]

130. Root R G6P Pi pc
   Root_GLC-6-P [compartment p] + Root_Pi [cytosol] <=> Root_GLC-6-P [cytosol] + Root_Pi [compartment p]

131. Root R GAP Pi pc
   Root_GAP [compartment p] + Root_Pi [cytosol] <=> Root_GAP [cytosol] + Root_Pi [compartment p]

132. Root R PEP Pi pc
   Root_PHOSPHO-ENOL-PYRUVATE [compartment p] + Root_Pi [cytosol] <=> Root_PHOSPHO-ENOL-PYRUVATE [cytosol] + Root_Pi [compartment p]

133. Root R X5P Pi pc
   Root_Pi [cytosol] + Root_XYLULOSE-5-PHOSPHATE [compartment p] <=> Root_Pi [compartment p] + Root_XYLULOSE-5-PHOSPHATE [cytosol]

134. Root R MAL Pi mc
   Root_MAL [mitochondrion] + Root_Pi [cytosol] <=> Root_MAL [cytosol] + Root_Pi [mitochondrion]

135. Root R 2KG MAL pc
   Root_2-KETOGLUTARATE [compartment p] + Root_MAL [cytosol] <=> Root_2-KETOGLUTARATE [cytosol] + Root_MAL [compartment p]

136. Root R 2-KETOGLUTARATE cx
   Root_2-KETOGLUTARATE [cytosol] + 0.25 Root_ATP [cytosol] => Root_2-KETOGLUTARATE [compartment x] + 0.25 Root_ADP [cytosol] + 0.25 Root_PROTON [cytosol] + 0.25 Root_Pi [cytosol]

137. Root R 2-KETOGLUTARATE xc
   Root_2-KETOGLUTARATE [compartment x] + 0.25 Root_ATP [cytosol] => Root_2-KETOGLUTARATE [cytosol] + 0.25 Root_ADP [cytosol] + 0.25 Root_PROTON [cytosol] + 0.25 Root_Pi [cytosol]

138. Root R OAA Pi mc
   Root OXALACETIC ACID [mitochondrion] + Root_Pi [cytosol] <=> Root OXALACETIC ACID [cytosol] + Root_Pi [mitochondrion]

139. Root R OAA SUC mc
   Root OXALACETIC ACID [mitochondrion] + Root_SUC [cytosol] <=> Root OXALACETIC ACID [cytosol] + Root_SUC [mitochondrion]

140. Root R SUC FUM mc
   Root_FUM [cytosol] + Root_SUC [mitochondrion] <=> Root_FUM [mitochondrion] + Root_SUC [cytosol]

141. Root R OAA cx
   0.25 Root_ATP [cytosol] + Root OXALACETIC ACID [cytosol] => 0.25 Root_ADP [cytosol] + Root OXALACETIC ACID [compartment x] + 0.25 Root_PROTON [cytosol] + 0.25 Root_Pi [cytosol]

142. Root R OAA xc
   0.25 Root_ATP [cytosol] + Root OXALACETIC ACID [compartment x] => 0.25 Root_ADP [cytosol] + Root OXALACETIC ACID [cytosol] + 0.25 Root_PROTON [cytosol] + 0.25 Root_Pi [cytosol]

143. Root R Pi H+ cm
   0.25 Root_ATP [cytosol] + 0.75 Root_Pi [cytosol] => 0.25 Root_ADP [cytosol] + 0.25 Root_PROTON [cytosol] + Root_Pi [mitochondrion]

144. Root R Pi H+ mc
   0.25 Root_ATP [cytosol] + Root_Pi [mitochondrion] => 0.25 Root_ADP [cytosol] + 0.25 Root_PROTON [cytosol] + 1.25 Root_Pi [cytosol]

145. Root R Pi cx
   0.25 Root_ATP [cytosol] + 0.75 Root_Pi [cytosol] => 0.25 Root_ADP [cytosol] + 0.25 Root_PROTON [cytosol] + Root_Pi [compartment x]

146. Root R Pi xc
   0.25 Root_ATP [cytosol] + Root_Pi [compartment x] => 0.25 Root_ADP [cytosol] + 0.25 Root_PROTON [cytosol] + 1.25 Root_Pi [cytosol]

147. Root R GLT MAL pc
   Root_GLT [compartment p] + Root_MAL [cytosol] <=> Root_GLT [cytosol] + Root_MAL [compartment p]

148. Root R GLN GLU mc
   Root_GLN [mitochondrion] + Root_GLT [cytosol] <=> Root_GLN [cytosol] + Root_GLT [mitochondrion]

149. Root R GLN GLU pc
   Root_GLN [compartment p] + Root_GLT [cytosol] <=> Root_GLN [cytosol] + Root_GLT [compartment p]

150. Root R L-ASPARTATE GLU mc
   Root_GLT [cytosol] + Root_L-ASPARTATE [mitochondrion] <=> Root_GLT [mitochondrion] + Root_L-ASPARTATE [cytosol]

151. Root R L-ASPARTATE cp
   0.25 Root_ATP [cytosol] + Root_L-ASPARTATE [cytosol] => 0.25 Root_ADP [cytosol] + Root_L-ASPARTATE [compartment p] + 0.25 Root_PROTON [cytosol] + 0.25 Root_Pi [cytosol]

152. Root R L-ASPARTATE pc
   0.25 Root_ATP [cytosol] + Root_L-ASPARTATE [compartment p] => 0.25 Root_ADP [cytosol] + Root_L-ASPARTATE [cytosol] + 0.25 Root_PROTON [cytosol] + 0.25 Root_Pi [cytosol]

153. Root R L-ASPARTATE cx
   0.25 Root_ATP [cytosol] + Root_L-ASPARTATE [cytosol] => 0.25 Root_ADP [cytosol] + Root_L-ASPARTATE [compartment x] + 0.25 Root_PROTON [cytosol] + 0.25 Root_Pi [cytosol]

154. Root R L-ASPARTATE xc
   0.25 Root_ATP [cytosol] + Root_L-ASPARTATE [compartment x] => 0.25 Root_ADP [cytosol] + Root_L-ASPARTATE [cytosol] + 0.25 Root_PROTON [cytosol] + 0.25 Root_Pi [cytosol]

155. Root R GLT cx
   0.25 Root_ATP [cytosol] + Root_GLT [cytosol] => 0.25 Root_ADP [cytosol] + Root_GLT [compartment x] + 0.25 Root_PROTON [cytosol] + 0.25 Root_Pi [cytosol]

156. Root R GLT xc
   0.25 Root_ATP [cytosol] + Root_GLT [compartment x] => 0.25 Root_ADP [cytosol] + Root_GLT [cytosol] + 0.25 Root_PROTON [cytosol] + 0.25 Root_Pi [cytosol]

157. Root R MAL cx
   0.25 Root_ATP [cytosol] + Root_MAL [cytosol] => 0.25 Root_ADP [cytosol] + Root_MAL [compartment x] + 0.25 Root_PROTON [cytosol] + 0.25 Root_Pi [cytosol]

158. Root R MAL xc
   0.25 Root_ATP [cytosol] + Root_MAL [compartment x] => 0.25 Root_ADP [cytosol] + Root_MAL [cytosol] + 0.25 Root_PROTON [cytosol] + 0.25 Root_Pi [cytosol]

159. Root R 10-FORMYL-THF pc
   Root_10-FORMYL-THF [compartment p] + 0.25 Root_ATP [cytosol] => Root_10-FORMYL-THF [cytosol] + 0.25 Root_ADP [cytosol] + 0.25 Root_PROTON [cytosol] + 0.25 Root_Pi [cytosol]

160. Root R 2KETOBUTYRYL-TRANS cm
   Root_3-KETOBUTYRATE [cytosol] + 0.25 Root_ATP [cytosol] => Root_3-KETOBUTYRATE [mitochondrion] + 0.25 Root_ADP [cytosol] + 0.25 Root_PROTON [cytosol] + 0.25 Root_Pi [cytosol]

161. Root R 2KETOBUTYRYL-TRANS mc
   Root_3-KETOBUTYRATE [mitochondrion] + 0.25 Root_ATP [cytosol] => Root_3-KETOBUTYRATE [cytosol] + 0.25 Root_ADP [cytosol] + 0.25 Root_PROTON [cytosol] + 0.25 Root_Pi [cytosol]

162. Root R 2OXOBUT-TRANS cp
   Root_2-OXOBUTANOATE [cytosol] + 0.25 Root_ATP [cytosol] => Root_2-OXOBUTANOATE [compartment p] + 0.25 Root_ADP [cytosol] + 0.25 Root_PROTON [cytosol] + 0.25 Root_Pi [cytosol]

163. Root R 2OXOBUT-TRANS pc
   Root_2-OXOBUTANOATE [compartment p] + 0.25 Root_ATP [cytosol] => Root_2-OXOBUTANOATE [cytosol] + 0.25 Root_ADP [cytosol] + 0.25 Root_PROTON [cytosol] + 0.25 Root_Pi [cytosol]

164. Root R 4-AMINO-BUTYRATE cm
   Root_4-AMINO-BUTYRATE [cytosol] + 0.25 Root_ATP [cytosol] => Root_4-AMINO-BUTYRATE [mitochondrion] + 0.25 Root_ADP [cytosol] + 0.25 Root_PROTON [cytosol] + 0.25 Root_Pi [cytosol]

165. Root R 4-AMINO-BUTYRATE mc
   Root_4-AMINO-BUTYRATE [mitochondrion] + 0.25 Root_ATP [cytosol] => Root_4-AMINO-BUTYRATE [cytosol] + 0.25 Root_ADP [cytosol] + 0.25 Root_PROTON [cytosol] + 0.25 Root_Pi [cytosol]

166. Root R 5-METHYL-THF cp
   Root_5-METHYL-THF [cytosol] + 0.25 Root_ATP [cytosol] => Root_5-METHYL-THF [compartment p] + 0.25 Root_ADP [cytosol] + 0.25 Root_PROTON [cytosol] + 0.25 Root_Pi [cytosol]

167. Root R 5-METHYL-THF pc
   Root_5-METHYL-THF [compartment p] + 0.25 Root_ATP [cytosol] => Root_5-METHYL-THF [cytosol] + 0.25 Root_ADP [cytosol] + 0.25 Root_PROTON [cytosol] + 0.25 Root_Pi [cytosol]

168. Root R ACETALD cm
   Root_ACETALD [cytosol] + 0.25 Root_ATP [cytosol] => Root_ACETALD [mitochondrion] + 0.25 Root_ADP [cytosol] + 0.25 Root_PROTON [cytosol] + 0.25 Root_Pi [cytosol]

169. Root R ACETALD mc
   Root_ACETALD [mitochondrion] + 0.25 Root_ATP [cytosol] => Root_ACETALD [cytosol] + 0.25 Root_ADP [cytosol] + 0.25 Root_PROTON [cytosol] + 0.25 Root_Pi [cytosol]

170. Root R ACET cm
   Root_ACET [cytosol] + 0.25 Root_ATP [cytosol] => Root_ACET [mitochondrion] + 0.25 Root_ADP [cytosol] + 0.25 Root_PROTON [cytosol] + 0.25 Root_Pi [cytosol]

171. Root R ACET mc
   Root_ACET [mitochondrion] + 0.25 Root_ATP [cytosol] => Root_ACET [cytosol] + 0.25 Root_ADP [cytosol] + 0.25 Root_PROTON [cytosol] + 0.25 Root_Pi [cytosol]

172. Root R ACET cp
   Root_ACET [cytosol] + 0.25 Root_ATP [cytosol] => Root_ACET [compartment p] + 0.25 Root_ADP [cytosol] + 0.25 Root_PROTON [cytosol] + 0.25 Root_Pi [cytosol]

173. Root R ACET pc
   Root_ACET [compartment p] + 0.25 Root_ATP [cytosol] => Root_ACET [cytosol] + 0.25 Root_ADP [cytosol] + 0.25 Root_PROTON [cytosol] + 0.25 Root_Pi [cytosol]

174. Root R ACET cx
   Root_ACET [cytosol] + 0.25 Root_ATP [cytosol] => Root_ACET [compartment x] + 0.25 Root_ADP [cytosol] + 0.25 Root_PROTON [cytosol] + 0.25 Root_Pi [cytosol]

175. Root R ACET xc
   Root_ACET [compartment x] + 0.25 Root_ATP [cytosol] => Root_ACET [cytosol] + 0.25 Root_ADP [cytosol] + 0.25 Root_PROTON [cytosol] + 0.25 Root_Pi [cytosol]

176. Root R AMINO-OH-HYDROXYMETHYL-DIHYDROPTERIDINE cm
   Root_AMINO-OH-HYDROXYMETHYL-DIHYDROPTERIDINE [cytosol] + 0.25 Root_ATP [cytosol] => 0.25 Root_ADP [cytosol] + Root_AMINO-OH-HYDROXYMETHYL-DIHYDROPTERIDINE [mitochondrion] + 0.25 Root_PROTON [cytosol] + 0.25 Root_Pi [cytosol]

177. Root R AMINO-OH-HYDROXYMETHYL-DIHYDROPTERIDINE mc
   Root_AMINO-OH-HYDROXYMETHYL-DIHYDROPTERIDINE [mitochondrion] + 0.25 Root_ATP [cytosol] => 0.25 Root_ADP [cytosol] + Root_AMINO-OH-HYDROXYMETHYL-DIHYDROPTERIDINE [cytosol] + 0.25 Root_PROTON [cytosol] + 0.25 Root_Pi [cytosol]